One subsystem of B_wexlerae (DriesClose/Validation-PaRMMoSaHN), a genome-scale metabolic model of an organism or community that the file does not name: 19 reactions and 15 genes.

- ATP + Acetate <-> ADP + Acetylphosphate in the cytosol. ATP:acetate phosphotransferase (EC 2.7.2.1), encoded by KMAKEL_00475.
- Phosphate + Acetyl-CoA <-> CoA + Acetylphosphate in the cytosol. acetyl-CoA:phosphate acetyltransferase (EC 2.3.1.8), encoded by KMAKEL_00480.
- NADP + 5-10-Methylenetetrahydrofolate <-> NADPH + 5-10-Methenyltetrahydrofolate in the cytosol. 5,10-methylenetetrahydrofolate:NADP+ oxidoreductase (EC 1.5.1.5), encoded by KMAKEL_16360.
- H2O + 5-10-Methenyltetrahydrofolate <-> H+ + 10-Formyltetrahydrofolate in the cytosol. 5,10-Methenyltetrahydrofolate 5-hydrolase(decyclizing) (EC 3.5.4.9), encoded by KMAKEL_16360.
- H2O + 10-Formyltetrahydrofolate -> H+ + Formate + Tetrahydrofolate in the cytosol. 10-Formyltetrahydrofolate amidohydrolase (EC 3.5.1.10), no gene assigned.
- H2O + Glycine + 5-10-Methylenetetrahydrofolate <-> L-Serine + Tetrahydrofolate in the cytosol. 5,10-Methylenetetrahydrofolate:glycine hydroxymethyltransferase (EC 2.1.2.1), encoded by KMAKEL_02910.
- L-Serine -> Pyruvate + NH3 in the cytosol. L-serine ammonia-lyase (EC 4.3.1.17, 4.2.1.13), encoded by KMAKEL_13710 and KMAKEL_13715.
- H+ + CO2 + Acetyl-CoA + 2 Reducedferredoxin <-> Pyruvate + CoA + 2 Oxidizedferredoxin in the cytosol. pyruvate ferredoxin oxidoreductase (EC 1.2.7.1, 1.2.7.2), no gene assigned.
- 2 H+ + Pyruvate + FMN + CoA -> CO2 + Acetyl-CoA + FMNH2 in the cytosol. PDH2 (EC 1.2.7.1, 1.2.7.2), no gene assigned.
- CoA + 2-Oxobutyrate + 2 Oxidizedferredoxin -> H+ + CO2 + Propionyl-CoA + 2 Reducedferredoxin in the cytosol. 2-oxobutanoate:ferredoxin 2-oxidoreductase (CoA-propionylating) (EC 1.2.7.1, 1.2.7.2), encoded by KMAKEL_18900.
- L-Serine <-> H2O + Dehydroalanine in the cytosol. L-Serine hydro-lyase (deaminating) (EC 4.3.1.17, 4.2.1.13), encoded by KMAKEL_13710 and KMAKEL_13715.
- H2O + Dehydroalanine -> Pyruvate + NH3 in the cytosol. 2-Aminoacrylate aminohydrolase (EC 4.3.1.17, 4.2.1.13), encoded by KMAKEL_13710 and KMAKEL_13715.
- L-Serine + H4MPT -> H2O + Glycine + 5,10-Methylenetetrahydromethanopterin in the cytosol. 5,10-methylenetetrahydromethanopterin:glycine hydroxymethyltransferase (EC 2.1.2.1), encoded by KMAKEL_02910. Closed in the default model.
- Glycine + 5-Formiminotetrahydrofolate <-> Tetrahydrofolate + Formiminoglycine in the cytosol. 5-Formiminotetrahydrofolate:glycine N-formiminotransferase (EC 2.1.2.4), no gene assigned.
- H2O + H+ + Guanine -> NH3 + XAN in the cytosol. Guanine aminohydrolase (EC 3.5.4.3), encoded by KMAKEL_05615.
- H2O + NAD + HYXN <-> H+ + NADH + XAN in the cytosol. hypoxanthine:NAD+ oxidoreductase (EC 1.17.1.4, 1.1.1.204), encoded by (KMAKEL_06070 or KMAKEL_18490 or KMAKEL_18905 or KMAKEL_18915 or KMAKEL_18925) and KMAKEL_18920.
- H2O + NAD + XAN <-> H+ + NADH + Urate in the cytosol. xanthine:NAD+ oxidoreductase (EC 1.17.1.4, 1.1.1.204), encoded by (KMAKEL_06070 or KMAKEL_18490 or KMAKEL_18905 or KMAKEL_18915) and KMAKEL_18920 and KMAKEL_18925.
- 2 H+ + 5-Formiminotetrahydrofolate -> NH3 + 5-10-Methenyltetrahydrofolate in the cytosol. 5-Formiminotetrahydrofolate ammonia-lyase (cyclizing) (EC 4.3.1.4), encoded by KMAKEL_16355.
- H2O + Aminoimidazole <-> H+ + NH3 + Imidazolone in the cytosol. 4-aminoimidazole aminohydrolase (EC 3.5.4.8), no gene assigned.

Genes: KMAKEL_13710, KMAKEL_13715, KMAKEL_00480, KMAKEL_00475, KMAKEL_02910, KMAKEL_16360, KMAKEL_05615, KMAKEL_06070, KMAKEL_18490, KMAKEL_18905, KMAKEL_18915, KMAKEL_18925, KMAKEL_18920, KMAKEL_16355, KMAKEL_18900

Subsystem: purine nucleobases degradation II (anaerobic)